One subsystem of blankName (saracardoso/Metabolic_Models), a genome-scale metabolic model of Homo sapiens: 17 reactions and 33 genes.

1. MAR03933, EC 1.1.1.284
   formylglutathione + H+ + NADH ⇌ hydroxymethylglutathione + NAD+  (cytosol)
   Genes: ADH5
   Evidence: PMID 18288723

2. MAR03937, EC 3.1.2.12
   formylglutathione + H2O → formate + GSH + H+  (cytosol)
   Genes: ESD
   Evidence: PMID 18288723

3. MAR04116, EC 1.11.1.9, 1.11.1.15
   2 GSH + H2O2 → GSSG + 2 H2O  (cytosol)
   Genes: GPX7 or PRDX1 or PRDX6 or PRDX5 or GPX8 or PRDX3 or GPX4 or PRDX2 or GPX2 or GPX6 or GPX3 or GPX5 or GPX1
   Evidence: PMID 12427732, 2229017, 25178, 28781, 4209402, 6882790, 7437054 Closed in the default model.

4. MAR03868, EC 1.8.1.7
   GSSG + H+ + NADH → 2 GSH + NAD+  (cytosol)
   Genes: GSR
   Evidence: PMID 10781871, 12821209, 237878, 31912, 4380255, 8981046, 9621574

5. MAR04175, EC 2.3.2.2, 3.4.11.4
   GSH + H2O → cys-gly + glutamate  (cytosol)
   Genes: GGT5 or GGT1 or GGTLC2 or GGT7 or GGT2P or GGT6 or GGTLC3
   Evidence: PMID 1968061, 3511062

6. MAR04328, EC 3.4.11.1, 3.4.11.2
   cys-gly + H2O → cysteine + glycine  (cytosol)
   Genes: LAP3 or NPEPPS or ANPEP
   Evidence: PMID 16189153, 9751082

7. MAR04324, EC 6.3.2.2
   ATP + cysteine + glutamate → ADP + gamma-glutamyl-cysteine + H+ + Pi  (cytosol)
   Genes: GCLC and GCLM
   Evidence: PMID 10218110, 10978506

8. MAR04326, EC 6.3.2.3
   ATP + gamma-glutamyl-cysteine + glycine → ADP + GSH + H+ + Pi  (cytosol)
   Genes: GSS
   Evidence: PMID 10978506, 11080313, 2888673 Closed in the default model.

9. MAR08769, EC 2.3.2.2
   alanine [cytosol] + GSH [cytosol] → (5-L-glutamyl)-L-amino acid [extracellular] + cys-gly [extracellular]
   Genes: GGT5 or GGT1 or GGTLC2 or GGT7 or GGT2P or GGTLC1 or GGT6 Closed in the default model.

10. MAR08770, EC 2.3.2.4
   (5-L-glutamyl)-L-amino acid [extracellular] → 5-oxoproline [cytosol] + alanine [cytosol]
   Genes: GGCT or GGACT

11. MAR03889, EC 3.5.2.9
   5-oxoproline + ATP + 2 H2O → ADP + glutamate + H+ + Pi  (cytosol)
   Genes: OPLAH
   Evidence: PMID 10078874, 9516961 Closed in the default model.

12. MAR04329, EC 3.4.11.1, 3.4.11.2
   cys-gly + H2O → cysteine + glycine  (extracellular)
   Genes: LAP3 or NPEPPS or ANPEP
   Evidence: PMID 16189153, 9751082

13. MAR04708, EC 2.3.2.4
   gamma-glutamyl-cysteine → 5-oxoproline + cysteine  (cytosol)
   Genes: GGCT or GGACT
   Evidence: PMID 6137189

14. MAR04120, EC 1.11.1.9, 1.11.1.15
   2 GSH + H2O2 → GSSG + 2 H2O  (extracellular)
   Genes: GPX7 or PRDX1 or PRDX6 or PRDX5 or GPX8 or PRDX3 or GPX4 or PRDX2 or GPX2 or GPX6 or GPX3 or GPX5 or GPX1
   Evidence: PMID 12427732, 2229017, 25178, 28781, 4209402, 6882790, 7437054 Closed in the default model.

15. MAR04176, EC 2.3.2.2, 3.4.11.4
   GSH + H2O → cys-gly + glutamate  (extracellular)
   Genes: GGT5 or GGT1 or GGTLC2 or GGT7 or GGT2P or GGT6 or GGTLC3
   Evidence: PMID 1968061, 3511062 Closed in the default model.

16. MAR03869, EC 1.8.1.7
   GSSG + H+ + NADH → 2 GSH + NAD+  (mitochondria)
   Genes: GSR
   Evidence: PMID 10781871, 12821209, 237878, 31912, 4380255, 8981046, 9621574

17. MAR04121, EC 1.11.1.9, 1.11.1.15
   2 GSH + H2O2 → GSSG + 2 H2O  (mitochondria)
   Genes: GPX7 or PRDX1 or PRDX6 or PRDX5 or GPX8 or PRDX3 or GPX4 or PRDX2 or GPX2 or GPX6 or GPX3 or GPX5 or GPX1
   Evidence: PMID 12427732, 2229017, 25178, 28781, 4209402, 6882790, 7437054

Genes: GSR, OPLAH, ADH5, ESD, GPX7, PRDX1, PRDX6, PRDX5, GPX8, PRDX3, GPX4, PRDX2, GPX2, GPX6, GPX3, GPX5, GPX1, GGT5, GGT1, GGTLC2, GGT7, GGT2P, GGT6, GGTLC3, GCLC, GCLM, GSS, LAP3, NPEPPS, ANPEP, GGCT, GGACT, GGTLC1

Subsystem: Glutathione metabolism